beta-Lactam resistance - Campylobacter coli 15-537360
KEGG pathway ccq01501
Organism: Campylobacter coli 15-537360 (Prokaryotes > Bacteria > Campylobacterota > Campylobacter)
Derived from the reference map by orthology, which does not show that the pathway is active here.
Class: Human Diseases > Drug resistance: antimicrobial

Interactions and regulation (reference wiring, genes placed by orthology)
  Key: -> activation, -| inhibition, => induced expression, =| repressed expression, --- binding, -+- dissociation, ..> indirect effect, -/- lost interaction, ... state change.
  N149_0295 [blaOXA-61]/beta-lactamase [blaOXA-61] -| beta-Lactam antibiotics
  beta-Lactam antibiotics -| N149_0500 [mrcA]; mrdA; N149_0514 [ftsI]; the complex of cmeB/cmeF + cmeE/N149_0364 [acrA] + cmeD/cmeC

Genes
  N149_0364: efflux RND transporter periplasmic adaptor subunit [K03585]
  cmeE (N149_0967): multidrug efflux RND transporter periplasmic adaptor subunit CmeE [K03585]
  cmeB (N149_0363): multidrug efflux RND transporter permease subunit CmeB [K18138]
  cmeF (N149_0968): multidrug efflux RND transporter permease subunit CmeF [K18138]
  cmeC (N149_0362): multidrug efflux transporter outer membrane subunit CmeC [K18139]
  cmeD (N149_0966): multidrug efflux RND transporter outer membrane subunit CmeD [K12340]
  N149_0500: PBP1A family penicillin-binding protein [K05366; EC 2.4.99.28, 3.4.16.4]
  mrdA (N149_0622): penicillin-binding protein 2 [K05515; EC 3.4.16.4]
  N149_0514: penicillin-binding protein 2 [K03587; EC 3.4.16.4]
  N149_0295: OXA-61 family class [K19210; EC 3.5.2.6]
  beta-lactamase: OXA-489 [K19210; EC 3.5.2.6]
  OXA-61: [EC:3.5.2.6]
